Subdoligranulum_variabile_DSM_15176_fna_assembly_RAST_fbamodel_SEED_model (hzauzqy/Exogenous-Nutrients): Purine metabolism
Organism: Subdoligranulum variabile DSM 15176
50 reactions and 32 genes.
The model file names no subsystems; reactions are grouped by the subsystem or pathway that their identifiers have in BiGG, VMH, KEGG or MetaCyc, so a group may be only a fragment of its pathway.

1. ATP:AMP phosphotransferase (rxn00097_c0), EC 2.7.4.3
   H+ + ATP + AMP <=> 2 ADP  (cytosol_0)
   Genes: COBRAProtein13 [Subdoligranulum_variabile_DSM_15176.fna_assembly.RAST.CDS.2640]

2. inosine phosphate alpha D ribosyltransferase (rxn01358_c0), EC 2.4.2.1, 2.4.2.15
   Phosphate + Inosine <=> HYXN + Ribose 1-phosphate  (cytosol_0)
   Genes: COBRAProtein154 [Subdoligranulum_variabile_DSM_15176.fna_assembly.RAST.CDS.2291] or COBRAProtein153 [Subdoligranulum_variabile_DSM_15176.fna_assembly.RAST.CDS.1996]

3. IMP diphosphate phospho D ribosyltransferase (rxn00836_c0), EC 2.4.2.8
   PRPP + HYXN => PPi + H+ + IMP  (cytosol_0)
   Genes: COBRAProtein120 [Subdoligranulum_variabile_DSM_15176.fna_assembly.RAST.CDS.1873]

4. IMP:L-aspartate ligase (GDP-forming) (rxn00838_c0), EC 6.3.4.4
   IMP + L-Aspartate + GTP => 2 H+ + Phosphate + Adenylosuccinate + GDP  (cytosol_0)
   Genes: COBRAProtein369 [Subdoligranulum_variabile_DSM_15176.fna_assembly.RAST.CDS.2341]

5. N6 1 2 dicarboxyethylAMP AMP lyase fumarate forming (rxn00800_c0), EC 4.3.2.2
   Adenylosuccinate <=> Fumarate + AMP  (cytosol_0)
   Genes: COBRAProtein158 [Subdoligranulum_variabile_DSM_15176.fna_assembly.RAST.CDS.2357] or COBRAProtein158 [Subdoligranulum_variabile_DSM_15176.fna_assembly.RAST.CDS.2357]

6. 1 5 Phosphoribosyl 5 amino 4 N succinocarboxamide imidazole AMP lyase (rxn03136_c0), EC 4.3.2.2
   SAICAR <=> H+ + Fumarate + AICAR  (cytosol_0)
   Genes: COBRAProtein158 [Subdoligranulum_variabile_DSM_15176.fna_assembly.RAST.CDS.2357]

7. 1 5 Phosphoribosyl 5 amino 4 imidazolecarboxamide pyrophosphate phosphoribosyltransferase (rxn03039_c0), EC 2.4.2.7
   PPi + H+ + AICAR <=> PRPP + 5-Amino-4-imidazolecarboxyamide  (cytosol_0)
   Genes: COBRAProtein179 [Subdoligranulum_variabile_DSM_15176.fna_assembly.RAST.CDS.1729]

8. AMP diphosphate phospho D ribosyltransferase (rxn00139_c0), EC 2.4.2.7, 2.4.2.8
   PRPP + Adenine => PPi + H+ + AMP  (cytosol_0)
   Genes: COBRAProtein179 [Subdoligranulum_variabile_DSM_15176.fna_assembly.RAST.CDS.1729]

9. 5 phosphoribosylamine diphosphate phospho alpha D ribosyltransferase glutamate amidating (rxn00790_c0), EC 2.4.2.14
   PRPP + H2O + L-Glutamine => PPi + H+ + L-Glutamate + 5-Phosphoribosylamine  (cytosol_0)
   Genes: COBRAProtein338 [Subdoligranulum_variabile_DSM_15176.fna_assembly.RAST.CDS.2350]

10. 5-Phospho-D-ribosylamine:glycine ligase (ADP-forming) (rxn02895_c0), EC 6.3.4.13
   ATP + Glycine + 5-Phosphoribosylamine => H+ + ADP + Phosphate + GAR  (cytosol_0)
   Genes: COBRAProtein509 [Subdoligranulum_variabile_DSM_15176.fna_assembly.RAST.CDS.2355]

11. 10 Formyltetrahydrofolate 5 phosphoribosylglycinamide formyltransferase (rxn03004_c0), EC 2.1.2.2
   10-Formyltetrahydrofolate + GAR <=> H+ + Tetrahydrofolate + N-Formyl-GAR  (cytosol_0)
   Genes: COBRAProtein499 [Subdoligranulum_variabile_DSM_15176.fna_assembly.RAST.CDS.2352]

12. 10 Formyltetrahydrofolate 5 phosphoribosyl 5 amino 4 imidazolecarboxamide formyltransferase (rxn03137_c0), EC 2.1.2.3
   10-Formyltetrahydrofolate + AICAR <=> Tetrahydrofolate + FAICAR  (cytosol_0)
   Genes: COBRAProtein578 [Subdoligranulum_variabile_DSM_15176.fna_assembly.RAST.CDS.2354]

13. IMP 1,2-hydrolase (decyclizing) (rxn00832_c0), EC 2.1.2.3, 3.5.4.10
   IMP + H2O <=> FAICAR  (cytosol_0)
   Genes: COBRAProtein492 [Subdoligranulum_variabile_DSM_15176.fna_assembly.RAST.CDS.2353]

14. 5 Phosphoribosylformylglycinamide L glutamine amido ligase ADP forming (rxn03084_c0), EC 6.3.5.3
   ATP + H2O + L-Glutamine + N-Formyl-GAR => H+ + ADP + Phosphate + L-Glutamate + 5'-Phosphoribosylformylglycinamidine  (cytosol_0)
   Genes: COBRAProtein601 [Subdoligranulum_variabile_DSM_15176.fna_assembly.RAST.CDS.2356] and COBRAProtein601 [Subdoligranulum_variabile_DSM_15176.fna_assembly.RAST.CDS.2356]

15. 2 Formamido N1 5 phosphoribosylacetamidine cyclo ligase ADP forming (rxn02937_c0), EC 6.3.3.1
   ATP + 5'-Phosphoribosylformylglycinamidine => H+ + ADP + Phosphate + AIR  (cytosol_0)
   Genes: COBRAProtein575 [Subdoligranulum_variabile_DSM_15176.fna_assembly.RAST.CDS.2351]

16. GMP diphosphate 5 phospho alpha D ribosyltransferase (rxn00915_c0), EC 2.4.2.22, 2.4.2.7, 2.4.2.8
   PRPP + Guanine => PPi + H+ + GMP  (cytosol_0)
   Genes: COBRAProtein120 [Subdoligranulum_variabile_DSM_15176.fna_assembly.RAST.CDS.1873]

17. ATP GMP phosphotransferase (rxn00239_c0), EC 2.7.4.8
   H+ + ATP + GMP <=> ADP + GDP  (cytosol_0)
   Genes: COBRAProtein321 [Subdoligranulum_variabile_DSM_15176.fna_assembly.RAST.CDS.2205]

18. XMP:pyrophosphate phosphoribosyltransferase (rxn01544_c0), EC 2.4.2.22, 2.4.2.8
   PRPP + XAN => PPi + H+ + XMP  (cytosol_0)
   Genes: COBRAProtein485 [Subdoligranulum_variabile_DSM_15176.fna_assembly.RAST.CDS.1820]

19. Xanthosine-5'-phosphate:L-glutamine amido-ligase (AMP-forming) (rxn00917_c0), EC 6.3.5.2
   ATP + H2O + XMP + L-Glutamine => PPi + 3 H+ + AMP + L-Glutamate + GMP  (cytosol_0)
   Genes: COBRAProtein291 [Subdoligranulum_variabile_DSM_15176.fna_assembly.RAST.CDS.1290] or COBRAProtein292 [Subdoligranulum_variabile_DSM_15176.fna_assembly.RAST.CDS.1914] or COBRAProtein292 [Subdoligranulum_variabile_DSM_15176.fna_assembly.RAST.CDS.1914]

20. IMP:NAD+ oxidoreductase (rxn00834_c0), EC 1.1.1.205
   IMP + H2O + NAD <=> H+ + NADH + XMP  (cytosol_0)
   Genes: COBRAProtein590 [Subdoligranulum_variabile_DSM_15176.fna_assembly.RAST.CDS.2005]

21. Deoxyinosine:orthophosphate ribosyltransferase (rxn01985_c0), EC 2.4.2.1, 2.4.2.4
   Phosphate + Deoxyinosine <=> HYXN + deoxyribose-1-phosphate  (cytosol_0)
   Genes: COBRAProtein153 [Subdoligranulum_variabile_DSM_15176.fna_assembly.RAST.CDS.1996] or COBRAProtein154 [Subdoligranulum_variabile_DSM_15176.fna_assembly.RAST.CDS.2291]

22. Deoxyadenosine:orthophosphate ribosyltransferase (rxn01859_c0), EC 2.4.2.1
   Phosphate + Deoxyadenosine <=> Adenine + deoxyribose-1-phosphate  (cytosol_0)
   Genes: COBRAProtein154 [Subdoligranulum_variabile_DSM_15176.fna_assembly.RAST.CDS.2291] or COBRAProtein153 [Subdoligranulum_variabile_DSM_15176.fna_assembly.RAST.CDS.1996]

23. Adenosine phosphate alpha D ribosyltransferase (rxn01138_c0), EC 2.4.2.1
   Phosphate + Adenosine <=> Ribose 1-phosphate + Adenine  (cytosol_0)
   Genes: COBRAProtein153 [Subdoligranulum_variabile_DSM_15176.fna_assembly.RAST.CDS.1996] or COBRAProtein154 [Subdoligranulum_variabile_DSM_15176.fna_assembly.RAST.CDS.2291]

24. guanosine phosphate alpha D ribosyltransferase (rxn01548_c0), EC 2.4.2.1, 2.4.2.15
   Phosphate + Guanosine <=> Ribose 1-phosphate + Guanine  (cytosol_0)
   Genes: COBRAProtein153 [Subdoligranulum_variabile_DSM_15176.fna_assembly.RAST.CDS.1996] or COBRAProtein154 [Subdoligranulum_variabile_DSM_15176.fna_assembly.RAST.CDS.2291]

25. Deoxyguanosine:orthophosphate ribosyltransferase (rxn01446_c0), EC 2.4.2.1, 2.4.2.4
   Phosphate + Deoxyguanosine <=> deoxyribose-1-phosphate + Guanine  (cytosol_0)
   Genes: COBRAProtein153 [Subdoligranulum_variabile_DSM_15176.fna_assembly.RAST.CDS.1996] or COBRAProtein154 [Subdoligranulum_variabile_DSM_15176.fna_assembly.RAST.CDS.2291]

26. Guanine aminohydrolase (rxn01225_c0), EC 3.5.4.3
   H+ + H2O + Guanine => NH3 + XAN  (cytosol_0)
   Genes: COBRAProtein622 [Subdoligranulum_variabile_DSM_15176.fna_assembly.RAST.CDS.3006]

27. Xanthosine:orthophosphate ribosyltransferase (rxn01649_c0), EC 2.4.2.-, 2.4.2.1
   Phosphate + Xanthosine <=> Ribose 1-phosphate + XAN  (cytosol_0)
   Genes: COBRAProtein154 [Subdoligranulum_variabile_DSM_15176.fna_assembly.RAST.CDS.2291] or COBRAProtein153 [Subdoligranulum_variabile_DSM_15176.fna_assembly.RAST.CDS.1996]

28. XTP pyrophosphohydrolase (rxn01962_c0), EC 3.6.1.-, 3.6.1.19, 3.6.1.66
   H2O + XTP => PPi + 2 H+ + XMP  (cytosol_0)
   Genes: COBRAProtein210 [Subdoligranulum_variabile_DSM_15176.fna_assembly.RAST.CDS.3137]

29. guanosine 3 5 bisdiphosphate 3 diphosphohydrolase (rxn00242_c0), EC 3.1.7.2
   H2O + Guanosine 3',5'-bis(diphosphate) => PPi + GDP  (cytosol_0)
   Genes: COBRAProtein243 [Subdoligranulum_variabile_DSM_15176.fna_assembly.RAST.CDS.603] or COBRAProtein242 [Subdoligranulum_variabile_DSM_15176.fna_assembly.RAST.CDS.1966]

30. Inosine 5'-triphosphate pyrophosphohydrolase (rxn00514_c0), EC 3.6.1.-, 3.6.1.19, 3.6.1.8
   H2O + ITP => PPi + 2 H+ + IMP  (cytosol_0)
   Genes: COBRAProtein210 [Subdoligranulum_variabile_DSM_15176.fna_assembly.RAST.CDS.3137]

31. 2 Deoxyguanosine 5 triphosphate oxydized thioredoxin 2 oxidoreductase (rxn05234_c0), EC 1.17.4.2
   trdrd + GTP => H2O + trdox + dGTP  (cytosol_0)
   Genes: COBRAProtein188 [Subdoligranulum_variabile_DSM_15176.fna_assembly.RAST.CDS.3123]

32. dGTP pyruvate 2 O phosphotransferase (rxn01354_c0), EC 2.7.1.40
   Pyruvate + dGTP <=> H+ + Phosphoenolpyruvate + dGDP  (cytosol_0)
   Genes: COBRAProtein11 [Subdoligranulum_variabile_DSM_15176.fna_assembly.RAST.CDS.2224]

33. dATP pyruvate 2 O phosphotransferase (rxn00840_c0), EC 2.7.1.40
   Pyruvate + dATP <=> H+ + Phosphoenolpyruvate + dADP  (cytosol_0)
   Genes: COBRAProtein11 [Subdoligranulum_variabile_DSM_15176.fna_assembly.RAST.CDS.2224]

34. ATP dAMP phosphotransferase (rxn01127_c0), EC 2.7.4.11, 2.7.4.3
   H+ + ATP + dAMP <=> ADP + dADP  (cytosol_0)
   Genes: COBRAProtein13 [Subdoligranulum_variabile_DSM_15176.fna_assembly.RAST.CDS.2640]

35. ATP:(d)GMP phosphotransferase (rxn01509_c0), EC 2.7.4.12, 2.7.4.8
   H+ + ATP + dGMP <=> ADP + dGDP  (cytosol_0)
   Genes: COBRAProtein321 [Subdoligranulum_variabile_DSM_15176.fna_assembly.RAST.CDS.2205]

36. 2 Deoxyguanosine 5 triphosphate diphosphohydrolase (rxn01351_c0), EC 3.6.1.-, 3.6.1.19
   H2O + dGTP => PPi + 2 H+ + dGMP  (cytosol_0)
   Genes: COBRAProtein342 [Subdoligranulum_variabile_DSM_15176.fna_assembly.RAST.CDS.1960]

37. rxn04457 (rxn04457_c0)
   5-Hydroxy-2-oxo-4-ureido-2,5-dihydro-1H-imidazole-5-carboxylate => CO2 + (R)-Allantoin  (cytosol_0)
   Genes: unknown gene

38. 5-carboxyamino-1-(5-phospho-D-ribosyl)imidazole carboxymutase (rxn05115_c0), EC 5.4.99.18
   5-phosphoribosyl-5-carboxyaminoimidazole <=> 5'-Phosphoribosyl-4-carboxy-5-aminoimidazole  (cytosol_0)
   Genes: COBRAProtein496 [Subdoligranulum_variabile_DSM_15176.fna_assembly.RAST.CDS.2348]

39. 1 5 Phosphoribosyl 5 amino 4 carboxyimidazole L aspartate ligase ADP forming (rxn03147_c0), EC 6.3.2.6
   ATP + L-Aspartate + 5'-Phosphoribosyl-4-carboxy-5-aminoimidazole => H+ + ADP + Phosphate + SAICAR  (cytosol_0)
   Genes: COBRAProtein474 [Subdoligranulum_variabile_DSM_15176.fna_assembly.RAST.CDS.2349]

40. ADPribose ribophosphohydrolase (rxn00775_c0), EC 3.6.1.-, 3.6.1.13, 3.6.1.21
   H2O + ADPribose => 2 H+ + AMP + ribose-5-phosphate  (cytosol_0)
   Genes: COBRAProtein504 [Subdoligranulum_variabile_DSM_15176.fna_assembly.RAST.CDS.456]

41. GTP pyruvate 2 O phosphotransferase (rxn00304_c0), EC 2.7.1.40
   Pyruvate + GTP => H+ + Phosphoenolpyruvate + GDP  (cytosol_0)
   Genes: COBRAProtein11 [Subdoligranulum_variabile_DSM_15176.fna_assembly.RAST.CDS.2224]

42. ATP GTP 3 diphosphotransferase (rxn00303_c0), EC 2.7.6.5
   ATP + GTP => 2 H+ + AMP + Guanosine 5'-triphosphate,3'-diphosphate  (cytosol_0)
   Genes: COBRAProtein242 [Subdoligranulum_variabile_DSM_15176.fna_assembly.RAST.CDS.1966]

43. ATP diphosphate lyase cyclizing 3 5 cyclic AMP forming (rxn00065_c0), EC 4.6.1.1
   ATP => PPi + H+ + cAMP  (cytosol_0)
   Genes: COBRAProtein547 [Subdoligranulum_variabile_DSM_15176.fna_assembly.RAST.CDS.804]

44. GTP phosphohydrolase (vesicle-releasing) (rxn00241_c0), EC 3.6.1.15, 3.6.1.5, 3.6.5.1
   H2O + GTP => H+ + Phosphate + GDP  (cytosol_0)
   Genes: COBRAProtein591 [Subdoligranulum_variabile_DSM_15176.fna_assembly.RAST.CDS.2197]

45. GTP diphosphohydrolase diphosphate forming (rxn00301_c0), EC 3.6.1.19, 3.6.1.8
   H2O + GTP => PPi + 2 H+ + GMP  (cytosol_0)
   Genes: COBRAProtein342 [Subdoligranulum_variabile_DSM_15176.fna_assembly.RAST.CDS.1960]

46. 2 Deoxyguanosine 5 diphosphate oxidized thioredoxin 2 oxidoreductase (rxn05233_c0), EC 1.17.4.1
   trdrd + GDP => H2O + trdox + dGDP  (cytosol_0)
   Genes: COBRAProtein579 [Subdoligranulum_variabile_DSM_15176.fna_assembly.RAST.CDS.3197]

47. ATP diphosphohydrolase diphosphate forming (rxn00063_c0), EC 3.6.1.8
   ATP + H2O => PPi + 2 H+ + AMP  (cytosol_0)
   Genes: COBRAProtein342 [Subdoligranulum_variabile_DSM_15176.fna_assembly.RAST.CDS.1960]

48. 2'-Deoxyinosine-5'-triphosphate pyrophosphohydrolase (rxn02518_c0), EC 3.6.1.-, 3.6.1.19
   H2O + dITP => PPi + 2 H+ + dIMP  (cytosol_0)
   Genes: COBRAProtein210 [Subdoligranulum_variabile_DSM_15176.fna_assembly.RAST.CDS.3137]

49. 2 Deoxyadenosine 5 triphosphate oxydized thioredoxin 2 oxidoreductase (rxn05232_c0), EC 1.17.4.2
   ATP + trdrd => H2O + trdox + dATP  (cytosol_0)
   Genes: COBRAProtein188 [Subdoligranulum_variabile_DSM_15176.fna_assembly.RAST.CDS.3123]

50. ATP GDP phosphotransferase (rxn00237_c0), EC 2.7.4.6
   ATP + GDP => ADP + GTP  (cytosol_0)
   Genes: unknown gene